Eubacterium_rectale_M104_1_fna_assembly_RAST_fbamodel_SEED_model (hzauzqy/Exogenous-Nutrients): Pyrimidine metabolism
Organism: an organism or community that the file does not name
35 reactions and 31 genes.
The model file names no subsystems; reactions are grouped by the subsystem or pathway that their identifiers have in BiGG, VMH, KEGG or MetaCyc, so a group may be only a fragment of its pathway.

1. ATP:CMP phosphotransferase (rxn00364_c0), EC 2.7.4.14, 2.7.4.25
   H+ + ATP + CMP <-> ADP + CDP  (cytosol_0)
   Genes: COBRAProtein126 or COBRAProtein128 or COBRAProtein127 or COBRAProtein125 or COBRAProtein129

2. ATP dCMP phosphotransferase (rxn01219_c0), EC 2.7.4.14, 2.7.4.25
   H+ + ATP + dCMP <-> ADP + dCDP  (cytosol_0)
   Genes: COBRAProtein126 or COBRAProtein128 or COBRAProtein129 or COBRAProtein125 or COBRAProtein127

3. dCTP:cytidine 5'-phosphotransferase (rxn01705_c0), EC 2.7.1.48
   dCTP + Cytidine <-> H+ + CMP + dCDP  (cytosol_0)
   Genes: COBRAProtein118

4. dCTP:uridine 5'-phosphotransferase (rxn01674_c0), EC 2.7.1.48
   dCTP + Uridine <-> H+ + dCDP + UMP  (cytosol_0)
   Genes: COBRAProtein118

5. dATP:uridine 5'-phosphotransferase (rxn01129_c0), EC 2.7.1.48
   dATP + Uridine <-> H+ + UMP + dADP  (cytosol_0)
   Genes: COBRAProtein118

6. dGTP:uridine 5'-phosphotransferase (rxn01370_c0), EC 2.7.1.48
   Uridine + dGTP <-> H+ + UMP + dGDP  (cytosol_0)
   Genes: COBRAProtein118

7. ATP UMP phosphotransferase (rxn00119_c0), EC 2.7.4.14, 2.7.4.22, 2.7.4.4
   H+ + ATP + UMP <-> UDP + ADP  (cytosol_0)
   Genes: COBRAProtein610

8. dUTP:uridine 5'-phosphotransferase (rxn01679_c0), EC 2.7.1.48
   Uridine + dUTP <-> H+ + UMP + dUDP  (cytosol_0)
   Genes: COBRAProtein118

9. dUTP:cytidine 5'-phosphotransferase (rxn01706_c0), EC 2.7.1.48
   Cytidine + dUTP <-> H+ + CMP + dUDP  (cytosol_0)
   Genes: COBRAProtein118

10. dGTP:cytidine 5'-phosphotransferase (rxn01510_c0), EC 2.7.1.48
   Cytidine + dGTP <-> H+ + CMP + dGDP  (cytosol_0)
   Genes: COBRAProtein118

11. dATP:cytidine 5'-phosphotransferase (rxn01128_c0), EC 2.7.1.48
   Cytidine + dATP <-> H+ + CMP + dADP  (cytosol_0)
   Genes: COBRAProtein118

12. dCMP aminohydrolase (rxn01217_c0), EC 3.5.4.12
   H+ + H2O + dCMP -> NH3 + dUMP  (cytosol_0)
   Genes: COBRAProtein266

13. 5,10-Methylenetetrahydrofolate:dUMP C-methyltransferase (rxn01520_c0), EC 2.1.1.45
   5-10-Methylenetetrahydrofolate + dUMP -> Dihydrofolate + dTMP  (cytosol_0)
   Genes: COBRAProtein647 or COBRAProtein648

14. (S)-Dihydroorotate amidohydrolase (rxn01465_c0), EC 3.5.2.3
   H2O + S-Dihydroorotate <-> H+ + N-Carbamoyl-L-aspartate  (cytosol_0)
   Genes: COBRAProtein309

15. dTTP:cytidine 5'-phosphotransferase (rxn01515_c0), EC 2.7.1.48
   Cytidine + TTP -> H+ + CMP + dTDP  (cytosol_0)
   Genes: COBRAProtein118

16. P1 P4 bis5 uridyl tetraphosphate uridylohydrolase (rxn00714_c0), EC 3.6.1.17
   H2O + UppppU -> H+ + UMP + UTP  (cytosol_0)
   Genes: COBRAProtein530

17. UTP:uridine 5'-phosphotransferase (rxn00712_c0), EC 2.7.1.48
   Uridine + UTP -> H+ + UDP + UMP  (cytosol_0)
   Genes: COBRAProtein118

18. UTP L glutamine amido ligase ADP forming (rxn00412_c0), EC 6.3.4.2
   ATP + H2O + L-Glutamine + UTP -> 2 H+ + ADP + Phosphate + CTP + L-Glutamate  (cytosol_0)
   Genes: COBRAProtein476

19. 2 Deoxyuridine 5 triphosphate oxydized thioredoxin 2 oxidoreductase (rxn05235_c0), EC 1.17.4.2
   CTP + trdrd -> H2O + dCTP + trdox  (cytosol_0)
   Genes: COBRAProtein197 or COBRAProtein196

20. 2 Deoxyuridine 5 triphosphate oxydized thioredoxin 2 oxidoreductase (rxn05236_c0), EC 1.17.4.2
   trdrd + UTP -> H2O + trdox + dUTP  (cytosol_0)
   Genes: COBRAProtein196 or COBRAProtein197

21. dUTP nucleotidohydrolase (rxn01519_c0), EC 3.6.1.19, 3.6.1.23
   H2O + dUTP -> PPi + 2 H+ + dUMP  (cytosol_0)
   Genes: COBRAProtein637 or COBRAProtein636

22. UTP:ammonia ligase(ADP-forming) (rxn00410_c0), EC 6.3.4.2
   ATP + NH3 + UTP -> 2 H+ + ADP + Phosphate + CTP  (cytosol_0)
   Genes: COBRAProtein476

23. hydrogen carbonate L glutamine amido ligase ADP forming carbamate phosphorylating (rxn00414_c0), EC 6.3.5.5
   2 ATP + H2O + L-Glutamine + H2CO3 -> 2 H+ + 2 ADP + Phosphate + L-Glutamate + Carbamoylphosphate  (cytosol_0)
   Genes: COBRAProtein498 and COBRAProtein497

24. Carbamoyl-phosphate:L-aspartate carbamoyltransferase (rxn01018_c0), EC 2.1.3.2
   L-Aspartate + Carbamoylphosphate -> H+ + Phosphate + N-Carbamoyl-L-aspartate  (cytosol_0)
   Genes: COBRAProtein528 or COBRAProtein529

25. S dihydroorotate NAD plus oxidoreductase (rxn01361_c0), EC 1.3.1.14, 1.3.3.2
   NAD + S-Dihydroorotate <-> H+ + NADH + Orotate  (cytosol_0)
   Genes: COBRAProtein554 or COBRAProtein555

26. Orotidine 5 phosphate diphosphate phospho alpha D ribosyl transferase (rxn01362_c0), EC 2.4.2.10
   PRPP + Orotate -> PPi + H+ + Orotidylic acid  (cytosol_0)
   Genes: COBRAProtein282

27. orotidine 5 phosphate carboxy lyase UMP forming (rxn00710_c0), EC 4.1.1.23
   H+ + Orotidylic acid -> CO2 + UMP  (cytosol_0)
   Genes: COBRAProtein211

28. Deoxycytidine aminohydrolase (rxn01800_c0), EC 3.5.4.14, 3.5.4.5
   H+ + H2O + Deoxycytidine -> NH3 + Deoxyuridine  (cytosol_0)
   Genes: COBRAProtein569

29. deoxyuridine:orthophosphate 2-deoxy-D-ribosyltransferase (rxn01799_c0), EC 2.4.2.1, 2.4.2.23, 2.4.2.3
   Phosphate + Deoxyuridine <-> Uracil + deoxyribose-1-phosphate  (cytosol_0)
   Genes: COBRAProtein162

30. UMP diphosphate phospho alpha D ribosyltransferase (rxn00711_c0), EC 2.4.2.9
   PRPP + Uracil -> PPi + H+ + UMP  (cytosol_0)
   Genes: COBRAProtein473

31. Uridine phosphate alpha D ribosyltransferase (rxn01366_c0), EC 2.4.2.2, 2.4.2.3
   Phosphate + Uridine <-> Ribose 1-phosphate + Uracil  (cytosol_0)
   Genes: COBRAProtein553

32. Cytidine aminohydrolase (rxn01368_c0), EC 3.5.4.5
   H+ + H2O + Cytidine -> NH3 + Uridine  (cytosol_0)
   Genes: COBRAProtein569

33. dTTP:uridine 5'-phosphotransferase (rxn01516_c0), EC 2.7.1.48
   Uridine + TTP -> H+ + UMP + dTDP  (cytosol_0)
   Genes: COBRAProtein118

34. NADPH oxidized thioredoxin oxidoreductase (rxn05289_c0), EC 1.6.4.5, 1.8.1.9
   NADP + trdrd -> H+ + NADPH + trdox  (cytosol_0)
   Genes: COBRAProtein645 or COBRAProtein646

35. ATP UDP phosphotransferase (rxn00117_c0), EC 2.7.4.6
   UDP + ATP -> ADP + UTP  (cytosol_0)
   Genes: unknown gene

Genes: COBRAProtein126, COBRAProtein128, COBRAProtein127, COBRAProtein125, COBRAProtein129, COBRAProtein118, COBRAProtein197, COBRAProtein196, COBRAProtein211, COBRAProtein266, COBRAProtein282, COBRAProtein309, COBRAProtein473, COBRAProtein476, COBRAProtein528, COBRAProtein529, COBRAProtein530, COBRAProtein498, COBRAProtein497, COBRAProtein553, COBRAProtein554, COBRAProtein555, COBRAProtein569, COBRAProtein610, COBRAProtein162, COBRAProtein637, COBRAProtein636, COBRAProtein645, COBRAProtein646, COBRAProtein647, COBRAProtein648